Nitrogen cycle - Thalassovita gelatinovora
KEGG pathway tgl01310
Organism: Thalassovita gelatinovora (Prokaryotes > Bacteria > Alphaproteobacteria > Thalassovita)
The steps and any description are KEGG's general ones. This genome's genes are matched to them by orthology.
Class: Pathway map

Assimilatory nitrate reduction, nitrate => ammonia (module M00531, complete in this genome):
1) Nitrate => Nitrite. Nitrite + Acceptor + H2O <=> Nitrate + Reduced acceptor (R00798, EC 1.7.99.-). Catalysed by nitrate reductase / nitrite oxidoreductase, alpha subunit: HFZ77_12890; nitrate reductase / nitrite oxidoreductase, beta subunit: narH (HFZ77_12895); assimilatory nitrate reductase catalytic subunit: HFZ77_18785; nitrate reductase gamma subunit: narI (HFZ77_12905).
2) Nitrite => Ammonia. Ammonia + 3 NAD+ + 2 H2O <=> Nitrite + 3 NADH + 3 H+ (R00787, EC 1.7.1.4). Catalysed by nitrite reductase [NAD(P)H] small subunit: nirD (HFZ77_18790); nitrite reductase [NAD(P)H] large subunit: HFZ77_18795. Alternatively: Ammonia + 3 NADP+ + 2 H2O <=> Nitrite + 3 NADPH + 3 H+ (R00789, EC 1.7.1.4). Catalysed by nitrite reductase [NAD(P)H] small subunit: nirD; nitrite reductase [NAD(P)H] large subunit: HFZ77_18795.

Further reactions:
Nitrous oxide => Nitrogen. Nitrogen + 2 Ferricytochrome c + H2O <=> Nitrous oxide + 2 Ferrocytochrome c + 2 H+ (R02804, EC 1.7.2.4). Catalysed by nitrous-oxide reductase: nosZ (HFZ77_03300).
Nitrate => Nitrite. Nitrate + Hydroquinone <=> Nitrite + Quinone + H2O (R09497, EC 1.7.5.1). Catalysed by nitrate reductase / nitrite oxidoreductase, alpha subunit: HFZ77_12890; nitrate reductase / nitrite oxidoreductase, beta subunit: narH; nitrate reductase gamma subunit: narI.

Modules complete in this genome:
Assimilatory nitrate reduction, nitrate => ammonia (M00531)
